1496.6005.PATRIC.KEGGprot.bhi (csbl/cdifficile_diet_interactions): Monoterpenoid biosynthesis
Organism: an organism or community that the file does not name
4 reactions and 1 gene.
The model file names no subsystems; reactions are grouped by the subsystem or pathway that their identifiers have in BiGG, VMH, KEGG or MetaCyc, so a group may be only a fragment of its pathway.

- Limonene + NADPH + O2 + H+ -> (-)-trans-Carveol + H2O + NADP in the cytosol. (-)-Limonene,NADPH:oxygen oxidoreductase (6-hydroxylating) (EC 1.14.13.48), encoded by ag:AAC25032.
- NADP + (-)-trans-Carveol <-> Carvol + NADPH + H+ in the cytosol. Carveol Dehydrogenase (EC 1.1.1.243), encoded by ag:AAC25032.
- NADPH + O2 + H+ + Limonene -> Perillyl alcohol + H2O + NADP in the cytosol. (-)-Limonene,NADPH:oxygen oxidoreductase (7-hydroxylating) (EC 1.14.13.49), encoded by ag:AAC25032.
- H2O + Geranyldiphosphate <-> Fenchyl alcohol + PPi + H+ in the cytosol. Geranyl-Diphosphate Diphosphate-Lyase [Cyclizing, (-)-Endo-Fenchol-Forming] (EC 4.2.3.10), no gene assigned.